Cardiolipin Biosynthesis CL(a-13:0/a-21:0/a-21:0/i-12:0)[rac] (SMP0423282)

Organism: Mus musculus
Category: Metabolite Pathway / Metabolic

Description
Cardiolipin (CL) is an important component of the inner mitochondrial membrane where it constitutes about 20% of the total lipid composition. It is essential for the optimal function of numerous enzymes that are involved in mitochondrial energy metabolism (Wikipedia). Cardiolipin biosynthesis occurs mainly in the mitochondria, but there also exists an alternative synthesis route for CDP-diacylglycerol that takes place in the endoplasmic reticulum. This second route may supplement this pathway. All membrane-localized enzymes are coloured dark green in the image. First, dihydroxyacetone phosphate (or glycerone phosphate) from glycolysis is used by the cytosolic enzyme glycerol-3-phosphate dehydrogenase [NAD(+)] to synthesize sn-glycerol 3-phosphate. Second, the mitochondrial outer membrane enzyme glycerol-3-phosphate acyltransferase esterifies an acyl-group to the sn-1 position of sn-glycerol 3-phosphate to form 1-acyl-sn-glycerol 3-phosphate (lysophosphatidic acid or LPA). Third, the enzyme 1-acyl-sn-glycerol-3-phosphate acyltransferase converts LPA into phosphatidic acid (PA or 1,2-diacyl-sn-glycerol 3-phosphate) by esterifying an acyl-group to the sn-2 position of the glycerol backbone. PA is then transferred to the inner mitochondrial membrane to continue cardiolipin synthesis. Fourth, magnesium-dependent phosphatidate cytidylyltransferase catalyzes the conversion of PA into CDP-diacylglycerol. Fifth, CDP-diacylglycerol--glycerol-3-phosphate 3-phosphatidyltransferase synthesizes phosphatidylglycerophosphate (PGP). Sixth, phosphatidylglycerophosphatase and protein-tyrosine phosphatase dephosphorylates PGP to form phosphatidylglycerol (PG). Last, cardiolipin synthase catalyzes the synthesis of cardiolipin by transferring a phosphatidyl group from a second CDP-diacylglycerol to PG. It requires a divalent metal cation cofactor.

Proteins
Glycerol-3-phosphate dehydrogenase [NAD(+)], cytoplasmic (Gpd1, P13707); Glycerol-3-phosphate dehydrogenase [NAD(+)], cytoplasmic (Gpd1, Q5DTS5); 1-Acyl-sn-glycerol-3-phosphate acyltransferase epsilon (Agpat5, Q9D1E8); 1-acyl-sn-glycerol-3-phosphate acyltransferase epsilon (Agpat5, Q8CGN6); Phosphatidate cytidylyltransferase 2 (Cds2, Q99L43); Phosphatidate cytidylyltransferase 2 (Cds2, Q6NSU1); CDP-diacylglycerol--glycerol-3-phosphate 3-phosphatidyltransferase, mitochondrial (Pgs1, Q8BHF7); CDP-diacylglycerol--glycerol-3-phosphate 3-phosphatidyltransferase, mitochondrial (Pgs1, Q8R4R7); Phosphatidylglycerophosphatase and protein-tyrosine phosphatase 1 (Ptpmt1, Q66GT5); Phosphatidylglycerophosphatase and protein-tyrosine phosphatase 1 (Ptpmt1, Q9D622); Glycerol-3-phosphate acyltransferase; Cardiolipin synthase

Genes in the diagram
Gpam, Crls1

Metabolites
Anteisoheneicosanoyl-CoA; Anteisotridecanoyl-CoA; CDP-DG(a-13:0/a-21:0); CDP-DG(a-21:0/i-12:0); Coenzyme A; Cytidine monophosphate; Cytidine triphosphate; Dihydroxyacetone phosphate; Glycerol 3-phosphate; Hydrogen Ion; LysoPA(a-13:0/0:0); NAD; NADH; PA(a-13:0/a-21:0); PG(16:0/16:0); PGP(a-13:0/a-21:0); Phosphate; Pyrophosphate; Water

Reactions among these elements
1. Dihydroxyacetone phosphate + NADH => Glycerol 3-phosphate + NAD; catalysed by Glycerol-3-phosphate dehydrogenase [NAD(+)], cytoplasmic (Gpd1)
2. Anteisotridecanoyl-CoA + Glycerol 3-phosphate => Coenzyme A + LysoPA(a-13:0/0:0); catalysed by Glycerol-3-phosphate acyltransferase
3. LysoPA(a-13:0/0:0) + Anteisoheneicosanoyl-CoA => PA(a-13:0/a-21:0) + Coenzyme A; catalysed by 1-Acyl-sn-glycerol-3-phosphate acyltransferase epsilon
4. Cytidine triphosphate + PA(a-13:0/a-21:0) => Pyrophosphate + CDP-DG(a-13:0/a-21:0); catalysed by Phosphatidate cytidylyltransferase 2
5. CDP-DG(a-13:0/a-21:0) + Glycerol 3-phosphate => PGP(a-13:0/a-21:0) + Cytidine monophosphate; catalysed by CDP-diacylglycerol--glycerol-3-phosphate 3-phosphatidyltransferase, mitochondrial

References
PMID 3027100, PMID 3755721, PMID 3015943, PMID 1721057, PMID 16682971, PMID 16141072